AGORA2 Escherichia coli EC4448: Nitrogen metabolism
Organism: Escherichia coli EC4448
7 reactions and 6 genes.

1. carbamate hydro-lyase, EC 4.2.1.104
   Cyanate + H2O -> Carbamate  (cytosol)
   Genes: WP_000616247.1 or ECEC4448_RS02820

2. carbamate hydro-lyase, EC 4.2.1.104
   Carbamate + 2 H+ <-> CO2 + Ammonium  (cytosol)
   Genes: ECEC4448_RS02820 or WP_000616247.1

3. Cyanate C-N-lyase
   Cyanate + H+ + Bicarbonate <-> Carbamate + CO2  (cytosol)
   Genes: WP_000616247.1 or ECEC4448_RS02820

4. NADH:hydroxylamine oxidoreductase
   H2O + NAD+ + Ammonium <-> 2 H+ + Hydroxylamine + NADH  (cytosol)
   Genes: WP_000458817.1 or ECEC4448_RS05885

5. nitric oxide dioxygenase, EC 1.14.12.17
   NADH + 2 Nitric oxide + 2 O2 -> H+ + NAD+ + 2 Nitrate  (cytosol)
   Genes: 1005534.3.3367_88.peg

6. nitric oxide dioxygenase, EC 1.14.12.17
   NADPH + 2 Nitric oxide + 2 O2 -> H+ + NADP+ + 2 Nitrate  (cytosol)
   Genes: 1005534.3.3367_88.peg

7. Ureidoglycolate hydrolase, EC 3.5.3.19
   H2O + 2 H+ + (-)-Ureidoglycolate -> CO2 + glyoxylate + 2 Ammonium  (cytosol)
   Genes: ECEC4448_RS03730